AGORA2 Sutterella wadsworthensis HGA0223: Thiamine metabolism
Organism: Sutterella wadsworthensis HGA0223
10 reactions and 10 genes.

1. 4-amino-5-hydroxymethyl-2-methylpyrimidine synthetase
   5-amino-1-(5-phospho-D-ribosyl)imidazole + H2O -> 4-Amino-5-hydroxymethyl-2-methylpyrimidine + glycolaldehyde + 0.5 O2 + phosphate  (cytosol)
   Genes: HMPREF1476_RS03060

2. hydroxymethylpyrimidine kinase (ATP), EC 2.7.1.49
   4-Amino-5-hydroxymethyl-2-methylpyrimidine + ATP -> 4-Amino-2-methyl-5-phosphomethylpyrimidine + ADP + H+  (cytosol)
   Genes: HMPREF1476_RS10580

3. phosphomethylpyrimidine kinase, EC 2.7.4.7
   4-Amino-2-methyl-5-phosphomethylpyrimidine + ATP -> 2-Methyl-4-amino-5-hydroxymethylpyrimidine diphosphate + ADP  (cytosol)
   Genes: 1203554.3.2232_18.peg

4. thiamine-phosphate diphosphorylase, EC 2.5.1.3
   2-Methyl-4-amino-5-hydroxymethylpyrimidine diphosphate + 4-Methyl-5-(2-phosphoethyl)-thiazole + H+ -> Diphosphate + Thiamin monophosphate  (cytosol)
   Genes: HMPREF1476_RS00835

5. thiamine-phosphate kinase, EC 2.7.4.16
   ATP + Thiamin monophosphate -> ADP + Thiamine diphosphate  (cytosol)
   Genes: HMPREF1476_RS00210

6. Thiamine-phosphate diphosphorylase
   2-Methyl-4-amino-5-hydroxymethylpyrimidine diphosphate + 4-Methyl-5-[2-(phosphonooxy)ethyl]-1,3-thiazole-2-carboxylate + 2 H+ <-> CO2 + Diphosphate + Thiamin monophosphate  (cytosol)
   Genes: 1203554.3.159_5.peg

7. 4-amino-2-methyl-5-phosphomethylpyrimidine synthetase
   5-amino-1-(5-phospho-D-ribosyl)imidazole + H2O + NAD+ -> 4-Amino-2-methyl-5-phosphomethylpyrimidine + 2 Formate + 3 H+ + NADH  (cytosol)

8. 4-amino-2-methyl-5-phosphomethylpyrimidine synthetase
   5-amino-1-(5-phospho-D-ribosyl)imidazole + S-Adenosyl-L-methionine -> 4-Amino-2-methyl-5-phosphomethylpyrimidine + carbon monoxide + 5-Deoxyadenosine + Formate + 2 H+ + L-methionine  (cytosol)
   Genes: 1203554.3.609_16.peg

9. hydroxyethylthiazole kinase, EC 2.7.1.50
   4-Methyl-5-(2-hydroxyethyl)-thiazole + ATP -> 4-Methyl-5-(2-phosphoethyl)-thiazole + ADP + H+  (cytosol)
   Genes: WP_005430838.1 or HMPREF1476_RS00840

10. thiazole phosphate synthesis
   ATP + L-cysteine + 1-deoxy-D-xylulose 5-phosphate + L-tyrosine -> 4-Hydroxy-benzyl alcohol + 4-Methyl-5-(2-phosphoethyl)-thiazole + L-alanine + AMP + CO2 + H2O + H+ + Diphosphate  (cytosol)
   Genes: unknown genes and HMPREF1476_RS11000 and unknown genes

Genes: HMPREF1476_RS03060, 1203554.3.609_16.peg, WP_005430838.1, HMPREF1476_RS00840, HMPREF1476_RS10580, 1203554.3.2232_18.peg, HMPREF1476_RS11000, HMPREF1476_RS00210, HMPREF1476_RS00835, 1203554.3.159_5.peg